One subsystem of AGORA2 Klebsiella pneumoniae NTUH K2044, a genome-scale metabolic model of Klebsiella pneumoniae NTUH K2044, version 2.01: 37 reactions and 54 genes.
Reactions are grouped by the subsystem they have in other AGORA2 strains.

1. acyl-CoA dehydrogenase (Isobutiryl-CoA), EC 1.3.8.1
   2 isobutyryl-CoA(4-) + O2 -> 2 2-Methylprop-2-enoyl-CoA + 2 H2O  (cytoplasm)
   Genes: KP1_RS14945 or KP1_RS05155

2. L-2-aminohexanedioate:L-cysteine:L-valine ligase (AMP-forming, valine-inverting)
   L-2-aminoadipate(1-) + 3 ATP + L-cysteine + H2O + L-valine <-> 3 AMP + delta(L-2-Aminoadipyl)-L-cysteinyl-D-valine + 3 H+ + 3 Diphosphate  (cytoplasm)
   Genes: WP_002916600.1

3. (2S)-alpha-Leucine 2,3-aminomutase
   L-leucine <-> (3R)-beta-Leucine  (cytoplasm)
   Genes: KP1_RS18140

4. dihydroxy-acid dehydratase (2,3-dihydroxy-3-methylbutanoate), EC 4.2.1.9
   (R)-2,3-Dihydroxy-3-methylbutanoate -> 3-methyl-2-oxobutanoate + H2O  (cytoplasm)
   Genes: 484021.4.115.peg

5. 3-methyl-2-oxobutanoate synthase, EC 2.3.3.13, 4.1.3.12
   3-Carboxy-3-hydroxy-4-methylpentanoate + CoA + H+ <-> 3-methyl-2-oxobutanoate + Acetyl-CoA + H2O  (cytoplasm)
   Genes: 484021.4.3752.peg or 484021.4.779.peg

6. Valine Transaminase, EC 2.6.1.42, 2.6.1.6
   2-Oxoglutarate + L-valine <-> 3-methyl-2-oxobutanoate + L-glutamate  (cytoplasm)
   Genes: 484021.4.114_18.peg

7. Valine-pyruvate aminotransferase, reversible, EC 2.6.1.66
   Pyruvate + L-valine <-> 3-methyl-2-oxobutanoate + L-alanine  (cytoplasm)
   Genes: 484021.4.4643.peg

8. Isoleucine Transaminase, EC 2.6.1.42
   2-Oxoglutarate + L-isoleucine <-> 3-methyl-2-oxopentanoate + L-glutamate  (cytoplasm)
   Genes: 484021.4.114_18.peg

9. 2-oxoisovalerate dehydrogenase (acylating; 3-methyl-2-oxopentanoate), EC 1.2.1.25
   3-methyl-2-oxopentanoate + CoA + NAD+ -> 2-methylbutanoyl-CoA(4-) + CO2 + NADH  (cytoplasm)

10. (S)-2-methylbutanoyl-CoA:oxygen 2,3-oxidoreductase, EC 1.3.8.1
   2 2-methylbutanoyl-CoA(4-) + O2 -> 2 2-methylcrotonoyl-CoA(4-) + 2 H2O  (cytoplasm)
   Genes: KP1_RS14945 or KP1_RS05155

11. Leucine Transaminase, EC 2.6.1.42, 2.6.1.6, 2.6.1.67
   2-Oxoglutarate + L-leucine <-> 4-methyl-2-oxopentanoate + L-glutamate  (cytoplasm)
   Genes: 484021.4.114_18.peg

12. 2-oxoisovalerate dehydrogenase (acylating; 4-methyl-2-oxopentaoate), EC 1.2.1.25
   4-methyl-2-oxopentanoate + CoA + NAD+ <-> CO2 + Isovaleryl-CoA + NADH  (cytoplasm)

13. 3-Methylbutanoyl-CoA:(acceptor) 2,3-oxidoreductase, EC 1.3.8.4
   FAD + Isovaleryl-CoA <-> 3-methylbut-2-enoyl-CoA(4-) + FADH2  (cytoplasm)
   Genes: WP_014908084.1 or KP1_RS05945 or KP1_RS05935 or WP_012737501.1

14. 3 hydroxyisobutyrate dehydrogenase, EC 1.1.1.31
   3-hydroxy-2-methylpropanoate + NAD+ -> 2-methyl-3-oxopropanoate + H+ + NADH  (cytoplasm)
   Genes: WP_002903955.1 or WP_014906748.1 or KP1_RS01010 or KP1_RS18450 or KP1_RS14640 or WP_014906748.1 or WP_002903955.1

15. methylmalonate-semialdehyde dehydrogenase, EC 1.2.1.27
   2-methyl-3-oxopropanoate + CoA + NAD+ -> CO2 + NADH + Propanoyl-CoA  (cytoplasm)
   Genes: KP1_RS02715

16. (2R,3S)-3-methylmalate:NAD+ oxidoreductase
   D-erythro-3-Methylmalate + NAD+ -> 2-Oxobutanoate + CO2 + NADH  (cytoplasm)
   Genes: 484021.4.778.peg

17. (S)-2-Aceto-2-hydroxybutanoate pyruvate-lyase (carboxylating), EC 2.2.1.6
   2-Oxobutanoate + Hydroxy ethyl Thiamin diphosphate <-> (S)-2-Aceto-2-hydroxybutanoate + Thiamine diphosphate  (cytoplasm)
   Genes: 484021.4.112_6.peg or 484021.4.113_7.peg or 484021.4.4784_7.peg or 484021.4.4785_6.peg or 484021.4.781_6.peg or 484021.4.782_7.peg

18. (S)-2-Aceto-2-hydroxybutanoate isomerase, EC 1.1.1.86, 5.4.99.3
   (S)-2-Aceto-2-hydroxybutanoate <-> (R)-3-Hydroxy-3-methyl-2-oxopentanoate  (cytoplasm)
   Genes: WP_014908115.1 or KP1_RS00655 or KP1_RS00655 or WP_014908115.1

19. (R)-2,3-Dihydroxy-3-methylpentanoate:NADP+ oxidoreductase, EC 1.1.1.86
   (R)-2,3-Dihydroxy-3-methylpentanoate + NADP+ <-> (R)-3-Hydroxy-3-methyl-2-oxopentanoate + H+ + NADPH  (cytoplasm)
   Genes: KP1_RS00655 or WP_014908115.1 or WP_014908115.1 or KP1_RS00655

20. ketol-acid reductoisomerase (2-Acetolactate), EC 1.1.1.86
   (S)-2-Aceto-2-hydroxybutanoate + H+ + NADPH <-> (R)-2,3-Dihydroxy-3-methylpentanoate + NADP+  (cytoplasm)
   Genes: 484021.4.118.peg

21. Dihydroxy-acid dehydratase (2,3-dihydroxy-3-methylpentanoate), EC 4.2.1.9
   (R)-2,3-Dihydroxy-3-methylpentanoate -> 3-methyl-2-oxopentanoate + H2O  (cytoplasm)
   Genes: 484021.4.115.peg

22. pyruvatethiamin diphosphate acetaldehydetransferase, EC 2.2.1.6
   H+ + Pyruvate + Thiamine diphosphate -> CO2 + Hydroxy ethyl Thiamin diphosphate  (cytoplasm)
   Genes: KP1_RS18545 or ((KP1_RS00630 or WP_002888536.1 or KP1_RS25370 or KP1_RS04345) and (KP1_RS04340 or KP1_RS25375 or KP1_RS00625)) or KP1_RS14665 or KP1_RS04530 or WP_004185403.1 or WP_004173858.1 or WP_004175750.1 or KP1_RS18545

23. 2-Acetolactate pyruvate-lyase (carboxylating), EC 2.2.1.6
   (S)-2-Acetolactate + Thiamine diphosphate <-> Hydroxy ethyl Thiamin diphosphate + Pyruvate  (cytoplasm)
   Genes: 484021.4.112_6.peg or 484021.4.113_7.peg or 484021.4.4784_7.peg or 484021.4.4785_6.peg or 484021.4.781_6.peg or 484021.4.782_7.peg

24. acetolactate synthase, EC 2.2.1.6
   H+ + 2 Pyruvate -> (S)-2-Acetolactate + CO2  (cytoplasm)
   Genes: WP_004175750.1 or WP_004185403.1 or WP_004173858.1

25. (S)-2-Acetolactate isomerase, EC 5.4.99.3, 1.1.1.86
   (S)-2-Acetolactate <-> 2-Oxo-3-hydroxyisovalerate  (cytoplasm)
   Genes: 484021.4.118.peg

26. ketol-acid reductoisomerase (2,3-dihydroxy-3-methylbutanoate), EC 1.1.1.86
   (R)-2,3-Dihydroxy-3-methylbutanoate + NADP+ <-> 2-Oxo-3-hydroxyisovalerate + H+ + NADPH  (cytoplasm)
   Genes: 484021.4.118.peg

27. ketol-acid reductoisomerase (2,3-dihydroxy-3-methylbutanoate), EC 1.1.1.86
   (R)-2,3-Dihydroxy-3-methylbutanoate + NADP+ <-> (S)-2-Acetolactate + H+ + NADPH  (cytoplasm)
   Genes: 484021.4.118.peg

28. Lipoamide synthase, EC 1.2.4.1
   S-Acetyldihydrolipoamide + Thiamine diphosphate -> Hydroxy ethyl Thiamin diphosphate + lipoamide  (cytoplasm)
   Genes: KP1_RS04530

29. 3-isopropylmalate dehydrogenase (EC 1.1.1.85)
   3-Carboxy-2-hydroxy-4-methylpentanoate + NAD+ <-> 3-Carboxy-4-methyl-2-oxopentanoate + H+ + NADH  (cytoplasm)
   Genes: 484021.4.778.peg

30. 2-Oxo-4-methyl-3-carboxypentanoate decarboxylation, EC 1.1.1.85
   3-Carboxy-4-methyl-2-oxopentanoate + H+ -> 4-methyl-2-oxopentanoate + CO2  (cytoplasm)

31. 3-isopropylmalate dehydratase, EC 4.2.1.33
   3-Carboxy-2-hydroxy-4-methylpentanoate <-> 2-Isopropylmaleate + H2O  (cytoplasm)
   Genes: 484021.4.776_16.peg or 484021.4.777_15.peg

32. 2-isopropylmalate hydratase, EC 4.2.1.33
   2-Isopropylmaleate + H2O <-> 3-Carboxy-3-hydroxy-4-methylpentanoate  (cytoplasm)
   Genes: 484021.4.776_16.peg or 484021.4.777_15.peg

33. 2-Methylacetyl-CoA thiolase, EC 2.3.1.16
   2-methylacetoacetyl-CoA(4-) + CoA -> Acetyl-CoA + Propanoyl-CoA  (cytoplasm)
   Genes: KP1_RS14635 or KP1_RS12795 or KP1_RS21220 or WP_012737138.1 or KP1_RS18455 or KP1_RS01005 or WP_004151639.1

34. (2R,3S)-2-methylmalyl-CoA hydro-lyase (2-methylfumaryl-CoA-forming)
   L-erythro-3-Methylmalyl-CoA <-> H2O + H+ + Mesaconyl-CoA  (cytoplasm)
   Genes: KP1_RS18450 or KP1_RS01010

35. methylmalonate-semialdehyde dehydrogenase (propanol), EC 1.2.1.27
   CoA + NAD+ + Propanal -> H+ + NADH + Propanoyl-CoA  (cytoplasm)
   Genes: KP1_RS20940

36. methylmalonate-semialdehyde dehydrogenase (malonic semialdehyde), EC 1.2.1.27
   CoA + 3-oxopropanoate + NAD+ -> Acetyl-CoA + CO2 + NADH  (cytoplasm)
   Genes: KP1_RS02715

37. 3-oxoacid CoA-transferase (Succinyl-CoA: acetoacetate), EC 2.8.3.5
   Acetoacetate + Succinyl-CoA -> Acetoacetyl-CoA + Succinate  (cytoplasm)
   Genes: KP1_RS14630 or KP1_RS14625

Subsystem: Valine, leucine, and isoleucine metabolism